A KEGG organism pathway
Organism: Streptomyces sp. ID38640 (Prokaryotes > Bacteria > Actinomycetota > Streptomyces)
Projected from a reference pathway through KEGG orthologs, so not all of it need apply to this organism.
Only part of this genome's gene assignments is listed here.

Reaction sequence 1
1) Pyruvate + Thiamin diphosphate => 2-(alpha-Hydroxyethyl)thiamine diphosphate. Pyruvate + Thiamin diphosphate <=> 2-(alpha-Hydroxyethyl)thiamine diphosphate + CO2 (R00014, EC 1.2.4.1). Catalysed by pyruvate dehydrogenase E1 component: aceE (G7Z12_25940), aceE (G7Z12_27035).
2) 2-(alpha-Hydroxyethyl)thiamine diphosphate + Enzyme N6-(lipoyl)lysine <=> [Dihydrolipoyllysine-residue acetyltransferase] S-acetyldihydrolipoyllysine + Thiamin diphosphate (R03270, EC 1.2.4.1). Catalysed by pyruvate dehydrogenase E1 component: aceE.
3) [Dihydrolipoyllysine-residue acetyltransferase] S-acetyldihydrolipoyllysine <=> Acetyl-CoA + Enzyme N6-(dihydrolipoyl)lysine. Acetyl-CoA + Enzyme N6-(dihydrolipoyl)lysine <=> CoA + [Dihydrolipoyllysine-residue acetyltransferase] S-acetyldihydrolipoyllysine (R02569, EC 2.3.1.12). Catalysed by pyruvate dehydrogenase E2 component (dihydrolipoyllysine-residue acetyltransferase): sucB (G7Z12_27045).
Alternative to steps 1-3: Pyruvate => Acetyl-CoA. Pyruvate + CoA + NAD+ <=> Acetyl-CoA + CO2 + NADH + H+ (R00209, EC 1.2.1.104). Catalysed by pyruvate dehydrogenase E1 component: aceE; dihydrolipoyl dehydrogenase: lpdA (G7Z12_27050); pyruvate dehydrogenase E2 component (dihydrolipoyllysine-residue acetyltransferase): sucB. Alternatively: 2 Reduced ferredoxin + Acetyl-CoA + CO2 + 2 H+ <=> 2 Oxidized ferredoxin + Pyruvate + CoA (R01196, EC 1.2.7.11). Catalysed by 2-oxoglutarate/2-oxoacid ferredoxin oxidoreductase subunit alpha: G7Z12_20595.
4) Enzyme N6-(dihydrolipoyl)lysine <=> Enzyme N6-(lipoyl)lysine. Enzyme N6-(dihydrolipoyl)lysine + NAD+ <=> Enzyme N6-(lipoyl)lysine + NADH + H+ (R07618, EC 1.8.1.4). Catalysed by dihydrolipoyl dehydrogenase: lpdA.

Reaction sequence 2 (genes listed for only part of it)
1) 2-Oxoglutarate + Enzyme N6-(lipoyl)lysine => [Dihydrolipoyllysine-residue succinyltransferase] S-succinyldihydrolipoyllysine. Reaction R00621 then R03316 or R01700.
2) [Dihydrolipoyllysine-residue succinyltransferase] S-succinyldihydrolipoyllysine <=> Succinyl-CoA + Enzyme N6-(dihydrolipoyl)lysine. Reaction R02570.
3) Enzyme N6-(dihydrolipoyl)lysine <=> Enzyme N6-(lipoyl)lysine. Reaction R07618 (lpdA), as in step 4 of reaction sequence 1.
Alternative to steps 1-2: 2-Oxoglutarate <=> Succinyl-CoA. 2 Reduced ferredoxin + Succinyl-CoA + CO2 + 2 H+ <=> 2 Oxidized ferredoxin + 2-Oxoglutarate + CoA (R01197, EC 1.2.7.11, 1.2.7.3). Catalysed by 2-oxoglutarate/2-oxoacid ferredoxin oxidoreductase subunit alpha: G7Z12_20595.
4) Succinyl-CoA <=> Succinate. ATP + Succinate + CoA <=> ADP + Orthophosphate + Succinyl-CoA (R00405, EC 6.2.1.5). Catalysed by succinyl-CoA synthetase alpha subunit: sucD (G7Z12_14085); succinyl-CoA synthetase beta subunit: sucC (G7Z12_14090).
5) Succinate <=> Fumarate. Quinone + Succinate <=> Hydroquinone + Fumarate (R02164, EC 1.3.5.1). Catalysed by succinate dehydrogenase iron-sulfur subunit: G7Z12_13760.
6) Fumarate <=> (S)-Malate. Reaction R01082.
7) (S)-Malate => Oxaloacetate. Reaction R00342 or R00361.

Reaction sequence 3 (genes listed for only part of it)
1) Oxaloacetate + Acetyl-CoA <=> Citrate. Citrate + CoA <=> Acetyl-CoA + H2O + Oxaloacetate (R00351, EC 2.3.3.1). Catalysed by citrate synthase: G7Z12_09285.
2) Citrate <=> Isocitrate. Citrate <=> cis-Aconitate + H2O (R01325, EC 4.2.1.3). Catalysed by aconitate hydratase A / 2-methylisocitrate dehydratase: acnA (G7Z12_08475). Then: Isocitrate <=> cis-Aconitate + H2O (R01900, EC 4.2.1.3). Catalysed by aconitate hydratase A / 2-methylisocitrate dehydratase: acnA. Alternatively: Citrate <=> Isocitrate (R01324, EC 4.2.1.3). Catalysed by aconitate hydratase A / 2-methylisocitrate dehydratase: acnA.
3) Isocitrate => 2-Oxoglutarate. Reaction R01899 then R00268 or R00267 or R00709.

Further reactions
Oxaloacetate => Phosphoenolpyruvate. GTP + Oxaloacetate <=> GDP + Phosphoenolpyruvate + CO2 (R00431, EC 4.1.1.32). Catalysed by phosphoenolpyruvate carboxykinase (GTP): G7Z12_13100.
Oxaloacetate => Phosphoenolpyruvate. ITP + Oxaloacetate <=> IDP + Phosphoenolpyruvate + CO2 (R00726, EC 4.1.1.32). Catalysed by phosphoenolpyruvate carboxykinase (GTP): G7Z12_13100.

This pathway is Citrate cycle (TCA cycle) - Streptomyces sp. ID38640.
KEGG pathway stid00020
Class: Metabolism > Carbohydrate metabolism

The citrate cycle (TCA cycle, Krebs cycle) is an important aerobic pathway for the final steps of the oxidation of carbohydrates and fatty acids. The cycle starts with acetyl-CoA, the activated form of acetate, derived from glycolysis and pyruvate oxidation for carbohydrates and from beta oxidation of fatty acids. The two-carbon acetyl group in acetyl-CoA is transferred to the four-carbon compound of oxaloacetate to form the six-carbon compound of citrate. In a series of reactions two carbons in citrate are oxidized to CO2 and the reaction pathway supplies NADH for use in the oxidative phosphorylation and other metabolic processes. The pathway also supplies important precursor metabolites including 2-oxoglutarate. At the end of the cycle the remaining four-carbon part is transformed back to oxaloacetate. According to the genome sequence data, many organisms seem to lack genes for the full cycle, but contain genes for specific segments.

Modules complete in this genome
Citrate cycle, first carbon oxidation, oxaloacetate => 2-oxoglutarate (M00010)
Citrate cycle, second carbon oxidation, 2-oxoglutarate => oxaloacetate (M00011)
Gluconeogenesis, oxaloacetate => fructose-6P (M00003)
Pyruvate oxidation, pyruvate => acetyl-CoA (M00307)
